Transport, extracellular in an organism or community that the file does not name
Subsystem of SRR9220741.asm1 (Gibbons-Lab/2021_microbiome_course_data), a genome-scale metabolic model of an organism or community that the file does not name. It holds 48 reactions and 25 genes.
The model file names no subsystems; reactions are grouped by the subsystem or pathway that their identifiers have in BiGG, VMH, KEGG or MetaCyc, so a group may be only a fragment of its pathway.

1. Assumed Passive Diffusion into Extracellular Space (12PPDRte)
   (R)-Propane-1,2-diol [cytosol] <-> (R)-Propane-1,2-diol [extracellular space]

2. L arabinitol transport via passive diffusion (ABTt)
   L Arabinitol [extracellular space] <-> L Arabinitol [cytosol]
   MetaNetX MNXR95190

3. 4 aminobutyrate reversible transport in via proton symport (ABUTt2r)
   4-Aminobutanoate [extracellular space] + H+ [extracellular space] -> 4-Aminobutanoate [cytosol] + H+ [cytosol]
   Genes: k141_24_88
   Rhea 28915, 28916; MetaNetX MNXR94994

4. Acetaldehyde reversible transport (ACALDt)
   Acetaldehyde [extracellular space] <-> Acetaldehyde [cytosol]
   Genes: none (spontaneous)
   MetaNetX MNXR95212

5. N-acetyl-D-mannosamine transport via PTS (ACMANApts)
   N-Acetyl-D-mannosamine [extracellular space] + Phosphoenolpyruvate [cytosol] -> N-Acetyl-D-mannosamine 6-phosphate [cytosol] + Pyruvate [cytosol]
   Genes: k141_25_226
   MetaNetX MNXR95275

6. N-acetylneuraminate proton symport (ACNAMt2)
   N-Acetylneuraminate [extracellular space] + H+ [extracellular space] -> N-Acetylneuraminate [cytosol] + H+ [cytosol]
   Genes: k141_25_214
   Rhea 28987, 28988; MetaNetX MNXR95291

7. 2 oxoglutarate reversible transport via symport (AKGt2r)
   2-Oxoglutarate [extracellular space] + H+ [extracellular space] -> 2-Oxoglutarate [cytosol] + H+ [cytosol]
   Genes: k141_25_375 or k141_38_124
   Rhea 29011, 29012; MetaNetX MNXR95661

8. L alanine reversible transport via proton symport (ALAt2r)
   L-Alanine [extracellular space] + H+ [extracellular space] -> L-Alanine [cytosol] + H+ [cytosol]
   Genes: k141_25_125
   Rhea 29443, 29444; MetaNetX MNXR95704

9. Alanine-Sodium symporter (ALAt4)
   L-Alanine [extracellular space] + Sodium [extracellular space] -> L-Alanine [cytosol] + Sodium [cytosol]
   Genes: k141_25_125 or k141_38_222
   Rhea 29283, 29284; MetaNetX MNXR95692

10. L arganine reversible transport via proton symport (ARGt2r)
   L-Arginine [extracellular space] + H+ [extracellular space] -> L-Arginine [cytosol] + H+ [cytosol]
   Genes: k141_24_88 or k141_38_222
   MetaNetX MNXR95953

11. ARGtiDF (ARGt5r)
   L-Arginine [extracellular space] <-> L-Arginine [cytosol]
   Genes: k141_25_354 or k141_38_222
   Rhea 32143, 32144; MetaNetX MNXR95951

12. Benzoate transport (diffusion) (BZt)
   Benzoate [extracellular space] <-> Benzoate [cytosol]
   Genes: none (spontaneous)
   Rhea 32811, 32812; MetaNetX MNXR96370

13. CO2 transporter via diffusion (CO2t)
   CO2 [extracellular space] <-> CO2 [cytosol]
   Genes: none (spontaneous)
   MetaNetX MNXR96810

14. Deoxyribose transport via ABC system (DRIBabc)
   ATP [cytosol] + Deoxyribose [extracellular space] + H2O [cytosol] -> ADP [cytosol] + Deoxyribose [cytosol] + H+ [cytosol] + Phosphate [cytosol]
   Genes: k141_35_177
   MetaNetX MNXR97782

15. Ethanolamine transport via diffusion  extracellular (ETHAt)
   Ethanolamine [extracellular space] <-> Ethanolamine [cytosol]
   Rhea 32747, 32748; MetaNetX MNXR97974

16. Iron  II  transport (FE2t)
   Fe2+ [extracellular space] -> Fe2+ [cytosol]
   Genes: k141_21_174
   Rhea 28486, 28487; MetaNetX MNXR99505

17. Glycoaldehydye reversible transport (GCALDt)
   Glycolaldehyde [extracellular space] <-> Glycolaldehyde [cytosol]
   MetaNetX MNXR100061

18. Glyceraldehyde facilitated diffusion (GLYALDt)
   D-Glyceraldehyde [extracellular space] <-> D-Glyceraldehyde [cytosol]
   Genes: k141_24_37
   MetaNetX MNXR100311

19. Glycolate transport via diffusion (GLYCLTt)
   Glycolate [extracellular space] <-> Glycolate [cytosol]
   Rhea 29447, 29448; MetaNetX MNXR100333

20. Glycerol transport via channel (GLYCt)
   Glycerol [cytosol] <-> Glycerol [extracellular space]
   Genes: k141_24_37
   Rhea 29675, 29676; MetaNetX MNXR100343

21. Glycine reversible transport via proton symport (GLYt2r)
   Glycine [extracellular space] + H+ [extracellular space] -> Glycine [cytosol] + H+ [cytosol]
   Genes: k141_25_117 or k141_25_125
   Rhea 28899, 28900; MetaNetX MNXR100368

22. Guanine reversible transport via proton symport (GUAt2r)
   Guanine [extracellular space] + H+ [extracellular space] -> Guanine [cytosol] + H+ [cytosol]
   Genes: k141_25_340
   MetaNetX MNXR100466

23. H2O transport via diffusion (H2Ot)
   H2O [extracellular space] <-> H2O [cytosol]
   Genes: k141_24_37 (can also be spontaneous)
   Rhea 29667, 29668; MetaNetX MNXR98641

24. Hypoxanthine reversible transport via proton symport (HXANt2r)
   H+ [extracellular space] + Hypoxanthine [extracellular space] -> H+ [cytosol] + Hypoxanthine [cytosol]
   Genes: k141_25_340
   MetaNetX MNXR100748

25. Potassium reversible transport  via proton symport (Kt2r)
   H+ [extracellular space] + Potassium [extracellular space] -> H+ [cytosol] + Potassium [cytosol]
   Genes: k141_21_40 or k141_21_41
   Rhea 28490, 28491; MetaNetX MNXR100951

26. L lysine reversible transport via proton symport (LYSt2r)
   H+ [extracellular space] + L-Lysine [extracellular space] -> H+ [cytosol] + L-Lysine [cytosol]
   Genes: k141_24_88
   Rhea 28911, 28912; MetaNetX MNXR101266

27. LYStiDF (LYSt5r)
   L-Lysine [extracellular space] <-> L-Lysine [cytosol]
   Genes: k141_24_88 or k141_25_354 or k141_38_222
   MetaNetX MNXR101269

28. Maltotetraose transport via ABC system (MALTTTRabc), EC 3.6.3
   ATP [cytosol] + H2O [cytosol] + Maltotetraose [extracellular space] -> ADP [cytosol] + H+ [cytosol] + Maltotetraose [cytosol] + Phosphate [cytosol]
   Genes: k141_10_16 and k141_10_17
   MetaNetX MNXR101360

29. Maltose transport in via proton symport (MALTt2)
   H+ [extracellular space] + Maltose [extracellular space] -> H+ [cytosol] + Maltose [cytosol]
   Genes: k141_25_214
   MetaNetX MNXR101365

30. D mannose transport in via proton symport (MANt2)
   H+ [extracellular space] + D-Mannose [extracellular space] -> H+ [cytosol] + D-Mannose [cytosol]
   Genes: k141_25_214
   MetaNetX MNXR101403

31. Nicotinic acid transport (NACt)
   Nicotinate [extracellular space] <-> Nicotinate [cytosol]
   MetaNetX MNXR101808

32. Sodium proton antiporter  HNA is 11 (NAt3_1)
   H+ [extracellular space] + Sodium [cytosol] -> H+ [cytosol] + Sodium [extracellular space]
   Genes: k141_25_119 or k141_38_105 or k141_9_7
   Rhea 29419, 29420; MetaNetX MNXR101803

33. Nicotinamide acid uptake (NCAMUP)
   Nicotinamide [extracellular space] <-> Nicotinamide [cytosol]
   MetaNetX MNXR101918

34. Ammonia reversible transport (NH4t)
   Ammonium [extracellular space] <-> Ammonium [cytosol]
   Genes: k141_25_165
   Rhea 28747, 28748; MetaNetX MNXR101950

35. Octadecenoate  n C181  transport in via uniport (OCDCEAt)
   Octadecenoate (n-C18:1) [extracellular space] <-> Octadecenoate (n-C18:1) [cytosol]
   Rhea 33655, 33656; MetaNetX MNXR99110

36. Heme transport (PHEMEt)
   Protoheme [extracellular space] <-> Protoheme [cytosol]
   MetaNetX MNXR102625

37. L proline reversible transport via proton symport (PROt2r)
   H+ [extracellular space] + L-Proline [extracellular space] -> H+ [cytosol] + L-Proline [cytosol]
   Genes: k141_25_117 or k141_25_49 or k141_38_124
   Rhea 28963, 28964; MetaNetX MNXR103211

38. Na+/Proline-L symporter (PROt4)
   Sodium [extracellular space] + L-Proline [extracellular space] -> Sodium [cytosol] + L-Proline [cytosol]
   Genes: k141_25_49
   Rhea 28967, 28968; MetaNetX MNXR103197

39. Pyruvate transport in via proton symport (PYRt2)
   H+ [extracellular space] + Pyruvate [extracellular space] -> H+ [cytosol] + Pyruvate [cytosol]
   Genes: k141_35_132
   MetaNetX MNXR103385

40. Spermidine transport in via proton antiport (SPMDt3i)
   H+ [extracellular space] + Spermidine [cytosol] -> H+ [cytosol] + Spermidine [extracellular space]
   Rhea 28735, 28736; MetaNetX MNXR104497

41. Sucrose transport in via proton symport (SUCRt2)
   H+ [extracellular space] + Sucrose [extracellular space] -> H+ [cytosol] + Sucrose [cytosol]
   Genes: k141_25_214
   MetaNetX MNXR104640

42. Thymine reversible transport via facilated diffusion (THYMt)
   Thymine [extracellular space] <-> Thymine [cytosol]
   MetaNetX MNXR104853

43. Uracil transport via facilated diffusion (URAt)
   Uracil [extracellular space] <-> Uracil [cytosol]
   Genes: k141_38_73
   Rhea 27318, 27319; MetaNetX MNXR105147

44. Urea transport via facilitate diffusion (UREAt)
   Urea [extracellular space] <-> Urea [cytosol]
   Genes: k141_24_37
   Rhea 32799, 32800; MetaNetX MNXR105156

45. Xanthosine transport in via proton symport (XTSNt2)
   H+ [extracellular space] + Xanthosine [extracellular space] -> H+ [cytosol] + Xanthosine [cytosol]
   Rhea 28939, 28940; MetaNetX MNXR105246

46. Ornithine transport via diffusion (ORNt)
   Ornithine [extracellular space] <-> Ornithine [cytosol]
   Genes: k141_25_354 or k141_38_222
   MetaNetX MNXR102223

47. Putrescine/ornithine antiporter (PTRCORNt7)
   Ornithine [cytosol] + Putrescine [extracellular space] <-> Ornithine [extracellular space] + Putrescine [cytosol]
   Genes: k141_25_434
   Rhea 28827, 28828; MetaNetX MNXR103336

48. Orntithine reversible transport in via proton symport (ORNt2r)
   H+ [extracellular space] + Ornithine [extracellular space] -> H+ [cytosol] + Ornithine [cytosol]
   Genes: k141_24_88
   MetaNetX MNXR102224